Cholesterol metabolism in Escherichia coli P0298942 11
Subsystem of AGORA2 Escherichia coli P0298942 11, a genome-scale metabolic model of Escherichia coli P0298942 11, version 2.01. It holds 4 reactions and 3 genes.

1. Dimethylallyltranstransferase (DMATT), EC 2.5.1.1
   Dimethylallyl diphosphate + Isopentenyl diphosphate -> Geranyl diphosphate + Diphosphate  (cytosol)
   Genes: unknown genes and ECP029894211_RS05915 and ECP029894211_RS20225

2. Geranyltranstransferase (GRTT), EC 2.5.1.10
   Geranyl diphosphate + Isopentenyl diphosphate -> Farnesyl diphosphate + Diphosphate  (cytosol)
   Genes: unknown gene and ECP029894211_RS05915 and ECP029894211_RS20225 and unknown gene

3. Farnesyltranstransferase (FRTT), EC 2.5.1.29
   Farnesyl diphosphate + Isopentenyl diphosphate -> 2-trans,6-trans,10-trans-geranylgeranyl diphosphate(3-) + Diphosphate  (cytosol)
   Genes: ECP029894211_RS05915

4. Farnesyltranstransferase (Trans, Trans, Cis-Geranylgeranyl Diphosphate-Generating) (FT), EC 2.5.1.-
   Farnesyl diphosphate + Isopentenyl diphosphate -> Diphosphate + trans,trans,cis-Geranylgeranyl diphosphate  (cytosol)
   Genes: ECP029894211_RS21435

Genes: ECP029894211_RS05915, ECP029894211_RS20225, ECP029894211_RS21435